iEco1335_W3110 (cslavenc/allofbiologyateth): Glutamate Metabolism
Organism: an organism or community that the file does not name
4 reactions and 7 genes.

1. glutaminase (r_GLUN), EC 3.5.1.2
   L-Glutamine + H2O => L-Glutamate + Ammonium  (cytosol)
   Genes: (ECK1810) or (ECK0479) or (ECK1517)

2. Glutamate Decarboxylase (r_GLUDC), EC 4.1.1.15
   L-Glutamate + H+ => 4-Aminobutanoate + CO2  (cytosol)
   Genes: (ECK3502) or (ECK1487)

3. glutamate dehydrogenase (NADP) (r_GLUDY), EC 1.4.1.4
   Nicotinamide adenine dinucleotide phosphate + L-Glutamate + H2O <=> H+ + Ammonium + 2-Oxoglutarate + Nicotinamide adenine dinucleotide phosphate - reduced  (cytosol)
   Genes: ECK1759

4. glutaminase (r_GLUNPP), EC 3.5.1.2
   H2O + L-Glutamine => L-Glutamate + Ammonium  (periplasm)
   Genes: ECK2952

Genes: ECK3502, ECK1487, ECK1759, ECK1810, ECK0479, ECK1517, ECK2952